One subsystem of Cyanothece_SEED_model (itsamit/Synechococcus-PCC11901), a genome-scale metabolic model of an organism or community that the file does not name: 5 reactions and 6 genes.
The model file names no subsystems; reactions are grouped by the subsystem or pathway that their identifiers have in BiGG, VMH, KEGG or MetaCyc, so a group may be only a fragment of its pathway.

- ATP + Toxopyrimidine <=> ADP + H+ + 4-Amino-5-phosphomethyl-2-methylpyrimidine in the cytosol_0. ATP:4-amino-5-hydroxymethyl-2-methylpyrimidine 5-phosphotransferase (EC 2.7.1.49), encoded by fig_FEK30_RS08260.
- ATP + H+ + 4-Amino-5-phosphomethyl-2-methylpyrimidine <=> ADP + 4-Amino-2-methyl-5-diphosphomethylpyrimidine in the cytosol_0. ATP:4-amino-2-methyl-5-phosphomethylpyrimidine phosphotransferase (EC 2.7.4.7), encoded by fig_FEK30_RS04145.
- 4-Methyl-5--2-phosphoethyl-thiazole + 4-Amino-2-methyl-5-diphosphomethylpyrimidine <=> PPi + Thiamine phosphate in the cytosol_0. 2 methyl 4 amino 5 hydroxymethylpyrimidine diphosphate 4 methyl 5 2 phosphoethyl thiazole 2 methyl 4 aminopyridine 5 methenyltransferase (EC 2.5.1.3), encoded by fig_FEK30_RS05455 or fig_FEK30_RS10880.
- ATP + H+ + Thiamine phosphate <=> ADP + TPP in the cytosol_0. ATP:thiamin-phosphate phosphotransferase (EC 2.7.4.16), encoded by fig_FEK30_RS10445.
- Pyruvate + H+ + Glyceraldehyde3-phosphate => CO2 + 1-deoxy-D-xylulose5-phosphate in the cytosol_0. 1-Deoxy-D-xylulose-5-phosphate pyruvate-lyase (carboxylating) (EC 2.2.1.7), encoded by fig_FEK30_RS09965.

Subsystem: Thiamine metabolism